Organism: Rattus norvegicus
Category: Metabolic

Description:
A triglyceride (TG, triacylglycerol, TAG, or triacylglyceride) is an ester derived from glycerol and three fatty acids. Triglycerides are the main constituents of body fat in humans and other animals, as well as vegetable fat. They are also present in the blood to enable the bidirectional transference of adipose fat and blood glucose from the liver, and are a major component of human skin oils (Wikipedia). De novo biosynthesis of triglycerides is also known as the phosphatidic acid pathway, and it is mainly associated with the liver and adipose tissue. All membrane-localized enzymes are coloured dark green in the image. First, dihydroxyacetone phosphate (or glycerone phosphate) from glycolysis is used by the cytosolic enzyme glycerol-3-phosphate dehydrogenase [NAD(+)] to synthesize sn-glycerol 3-phosphate. Second, the mitochondrial outer membrane enzyme glycerol-3-phosphate acyltransferase esterifies an acyl-group to the sn-1 position of sn-glycerol 3-phosphate to form 1-acyl-sn-glycerol 3-phosphate (lysophosphatidic acid or LPA). The next three steps are localized to the endoplasmic reticulum membrane. The enzyme 1-acyl-sn-glycerol-3-phosphate acyltransferase converts LPA into phosphatidic acid (1,2-diacyl-sn-glycerol 3-phosphate) by esterifying an acyl-group to the sn-2 position of the glycerol backbone. Next, magnesium-dependent phosphatidate phosphatase catalyzes the conversion of phosphatidic acid into diacylglycerol. Last, the enzyme diacylglycerol O-acyltransferase synthesizes triacylglycerol from diacylglycerol and a fatty acyl-CoA.

Reactions:
1. NADH + Dihydroxyacetone phosphate + Hydrogen Ion => NAD + Glycerol 3-phosphate; catalyst: Glycerol-3-phosphate dehydrogenase [NAD(+)], cytoplasmic (Gpd1l)
2. Anteisoheneicosanoyl-CoA + Glycerol 3-phosphate => Coenzyme A + LPA(a-21:0/0:0); catalyst: Glycerol-3-phosphate acyltransferase 2, mitochondrial (Gpat2)
3. Transport: LPA(a-21:0/0:0) [Mitochondrial Outer Membrane] => LPA(a-21:0/0:0) [Endoplasmic Reticulum Membrane]
4. Tridecanoyl-CoA + LPA(a-21:0/0:0) => Coenzyme A + PA(a-21:0/13:0); catalyst: 1-acylglycerol-3-phosphate O-acyltransferase 1
5. PA(a-21:0/13:0) + Water => DG(a-21:0/13:0/0:0) + Phosphate; catalyst: Lipin 2
6. Anteisoheptadecanoyl-CoA + DG(a-21:0/13:0/0:0) => Coenzyme A + TG(a-21:0/13:0/a-17:0); catalyst: Diacylglycerol O-acyltransferase (Dgat1)

Linked pathways:
Glycolysis via Dihydroxyacetone phosphate

Proteins:
Glycerol-3-phosphate dehydrogenase [NAD(+)] (Gpd1l, D3ZAP9); Glycerol-3-phosphate acyltransferase 2, mitochondrial (Gpat2, D3ZI76); 1-acylglycerol-3-phosphate O-acyltransferase 1; Lipin 2; Diacylglycerol O-acyltransferase 1 (Dgat1, Q9ERM3)

Metabolites:
Anteisoheneicosanoyl-CoA; Anteisoheptadecanoyl-CoA; Coenzyme A; DG(a-21:0/13:0/0:0); Dihydroxyacetone phosphate; Glycerol 3-phosphate; Hydrogen Ion; LPA(a-21:0/0:0); NAD; NADH; PA(a-21:0/13:0); Phosphate; TG(a-21:0/13:0/a-17:0); Tridecanoyl-CoA; Water

Pathway: De Novo Triacylglycerol Biosynthesis TG(a-21:0/13:0/a-17:0) (SMP0106691, PW107732)